Membrane bioenergetics in Limosilactobacillus reuteri
Subsystem of Lreu_20_2 (Lactobacillus_reuteri_MM41A_GEM), a genome-scale metabolic model of Limosilactobacillus reuteri. It holds 3 reactions and 8 genes.
The model file names no subsystems; reactions are grouped by the subsystem or pathway that their identifiers have in BiGG, VMH, KEGG or MetaCyc, so a group may be only a fragment of its pathway.

1. Menaquinol oxidase  71 protons (CYTB_B2)
   2 H+ [cytosol] + Menaquinol 7 [cytosol] + 0.5 O2 [cytosol] → H2O [cytosol] + 2 H+ [extracellular space] + Menaquinone 7 [cytosol]
   Genes: LRLP16767_RS09200 and LRLP16767_RS09195 and LRLP16767_RS09190 and LRLP16767_RS09205 Closed in the default model.

2. NADH dehydrogenase  Menaquinone 7  no proton (NADH4)
   H+ + Menaquinone 7 + NADH → Menaquinol 7 + NAD+  (cytosol)
   Genes: (LRLP16767_RS09210 or LLMG_RS08715_missing) or (LRLP16767_RS09210 or lp_1069_missing) Closed in the default model.

3. nitrate reductase (NTR3B)
   2 H+ [cytosol] + Menaquinol 7 [cytosol] + Nitrate [default] → H2O [cytosol] + 2 H+ [extracellular space] + Menaquinone 7 [cytosol] + Nitrite [default]
   Genes: LRLP16767_RS07910